Plant polysaccharide degradation in Clostridium botulinum Ba4 str 657
Subsystem of AGORA2 Clostridium botulinum Ba4 str 657, a genome-scale metabolic model of Clostridium botulinum Ba4 str 657, version 2.01. It holds 3 reactions and 5 genes.

reaction | equation | compartment | EC | gene rule | PMID
UDP-apiose:apigenin 7-O-beta-D-glucoside 2-O-beta-D-apiofuranosyltransferase | Apigenin 7-O-beta-D-glucoside + UDP-apiose <=> Apigenin 7-O-[beta-D-apiosyl-(1->2)-beta-D-glucoside] + proton + UDP | cytosol | - | CLJ_RS17455 | -
sucrose hydrolyzing enzyme | Water + Sucrose => D-Fructose + D-glucose | cytosol | 3.2.1.26 | WP_003360846.1 | -
Vicianin hydrolase | Benzaldehyde cyanohydrin + Vicianose <=> Water + (R)-Vicianin | cytosol | - | CLJ_RS02990 or CLJ_RS03040 or CLJ_RS03095 | -